Ubiquinone and other terpenoid-quinone biosynthesis in Enterobacter cloacae EcWSU1
Subsystem of AGORA2 Enterobacter cloacae EcWSU1, a genome-scale metabolic model of Enterobacter cloacae EcWSU1, version 2.01. It holds 28 reactions and 25 genes.

1. oxidoreductase (2OMMBOX), EC 1.14.13.-
   2-Octaprenyl-3-methyl-6-methoxy-1,4-benzoquinone + Nicotinamide adenine dinucleotide phosphate - reduced + O2 -> Water + Nicotinamide adenine dinucleotide phosphate + 2-Octaprenyl-3-methyl-5-hydroxy-6-methoxy-1,4-benzoquinone  (cytosol)
   Genes: 1045856.3.1198_16.peg
   MetaNetX MNXR60025

2. 3-demethylubiquinone-9 3-o-methyltransferase (DMQMT2), EC 2.1.1.64
   S-Adenosyl-L-methionine + 2-Octaprenyl-3-methyl-5-hydroxy-6-methoxy-1,4-benzoquinone <-> S-Adenosyl-L-homocysteine + Ubiquinone-8  (cytosol)
   Genes: 1045856.3.3046_11.peg or 1045856.3.3046_11.peg
   MetaNetX MNXR85363

3. S-adenosylmethione:2-demthylmenaquinone methyltransferase (menaquinone 8) (AMMQT8r)
   2-Demethylmenaquinone 8 + S-Adenosyl-L-methionine <-> S-Adenosyl-L-homocysteine + proton + Menaquinone 8  (cytosol)
   Genes: 1045856.3.4231.peg
   MetaNetX MNXR68360

4. 2-heptaprenyl-1,4-naphthoquinone methyltransferase (EC 2.1.1.163) (PHYQS), EC 2.1.1.-
   S-Adenosyl-L-methionine + Demethylphylloquinone <-> S-Adenosyl-L-homocysteine + proton + phylloquinone  (cytosol)
   Genes: g.23417.CDS.4171
   MetaNetX MNXR74897

5. S-adenosylmethione:2-demthylmenaquinole methyltransferase (menaquinone 8) (AMMQLT8), EC 2.1.1.163
   2-Demethylmenaquinol 8 + S-Adenosyl-L-methionine -> S-Adenosyl-L-homocysteine + proton + Menaquinol 8  (cytosol)
   Genes: 1045856.3.peg.4231
   MetaNetX MNXR710

6. Chorismate pyruvate lyase (CHRPL), EC 4.1.3.40
   chorismate -> 4-hydroxybenzoate + Pyruvate  (cytosol)
   Genes: 1045856.3.245_1.peg
   MetaNetX MNXR1161

7. Hydroxybenzoate octaprenyltransferase (HBZOPT), EC 2.5.1.39
   4-hydroxybenzoate + all-trans-Octaprenyl diphosphate -> 3-Octaprenyl-4-hydroxybenzoate + Diphosphate  (cytosol)
   Genes: 1045856.3.246_4.peg
   MetaNetX MNXR55621

8. Octaprenyl-hydroxybenzoate decarboxylase (OPHBDC), EC 4.1.1.-
   3-Octaprenyl-4-hydroxybenzoate + proton -> 2-Octaprenylphenol + Carbon dioxide  (cytosol)
   Genes: 1045856.3.4223_6.peg
   MetaNetX MNXR3978

9. R04987 (NOPHMO), EC 1.14.13.-
   2-Octaprenylphenol + proton + Nicotinamide adenine dinucleotide phosphate - reduced + O2 -> 2-Octaprenyl-6-hydroxyphenol + Water + Nicotinamide adenine dinucleotide phosphate  (cytosol)
   Genes: 1045856.3.3608.peg
   MetaNetX MNXR15867

10. 2-octaprenyl-6-hydroxyphenol methylase (OHPHM), EC 2.1.1.222, 2.1.1.64
   2-Octaprenyl-6-hydroxyphenol + S-Adenosyl-L-methionine -> 2-Octaprenyl-6-methoxyphenol + S-Adenosyl-L-homocysteine + proton  (cytosol)
   Genes: 1045856.3.3046_11.peg or 1045856.3.3046_11.peg
   MetaNetX MNXR3953

11. 2-octaprenyl-6-methoxyphenol hydroxylase (2OMPHH), EC 1.14.13.-
   2-Octaprenyl-6-methoxyphenol + O2 -> 2-Octaprenyl-6-methoxy-1,4-benzoquinone + Water  (cytosol)
   Genes: 1045856.3.3609.peg
   MetaNetX MNXR80794

12. 2-octaprenyl-6-methoxyphenol hydroxylase (OMPHHX)
   2-Octaprenyl-6-methoxyphenol + 0.5 O2 -> 2-Octaprenyl-6-methoxy-1,4-benzoquinol  (cytosol)
   Genes: 1045856.3.peg.3609
   MetaNetX MNXR69589

13. 2-Octaprenyl-6-methoxy-benzoquinol methylase (OMBZLM), EC 2.1.1.201
   2-Octaprenyl-6-methoxy-1,4-benzoquinol + S-Adenosyl-L-methionine -> 2-Octaprenyl-3-methyl-6-methoxy- 1,4-benzoquinol + S-Adenosyl-L-homocysteine + proton  (cytosol)
   Genes: 1045856.3.peg.4231
   MetaNetX MNXR69584

14. 2-Octaprenyl-3-methyl-6-methoxy-1,4-benzoquinol hydroxylase (OMMBLHX)
   2-Octaprenyl-3-methyl-6-methoxy- 1,4-benzoquinol + 0.5 O2 -> 2-Octaprenyl-3-methyl-5-hydroxy-6-methoxy-1,4-benzoquinol  (cytosol)
   Genes: 1045856.3.peg.1198 or 1045856.3.peg.3608

15. 3-Dimethylubiquinonol 3-methyltransferase (DMQMT), EC 2.1.1.64
   2-Octaprenyl-3-methyl-5-hydroxy-6-methoxy-1,4-benzoquinol + S-Adenosyl-L-methionine -> S-Adenosyl-L-homocysteine + proton + Ubiquinol-8  (cytosol)
   Genes: 1045856.3.peg.3046 or 1045856.3.peg.484
   MetaNetX MNXR1632

16. 2-Octaprenyl-3-methyl-6-methoxy-1,4-benzoquinol hydroxylase (anaerobic) (OMMBLHX3), EC 1.14.13.-
   2-Octaprenyl-3-methyl-6-methoxy- 1,4-benzoquinol + 2 ATP + 3 Water + Nicotinamide adenine dinucleotide -> 2-Octaprenyl-3-methyl-5-hydroxy-6-methoxy-1,4-benzoquinol + 2 ADP + 3 proton + Nicotinamide adenine dinucleotide - reduced + 2 hydrogenphosphate  (cytosol)
   MetaNetX MNXR69587

17. 2-octaprenyl-6-methoxyphenol hydroxylase (anaerobic) (OMPHHX3), EC 1.14.13.-
   2-Octaprenyl-6-methoxyphenol + 2 ATP + 3 Water + Nicotinamide adenine dinucleotide -> 2-Octaprenyl-6-methoxy-1,4-benzoquinol + 2 ADP + 3 proton + Nicotinamide adenine dinucleotide - reduced + 2 hydrogenphosphate  (cytosol)

18. 2-Octaprenylphenol hydroxylase (OPHHX)
   2-Octaprenylphenol + 0.5 O2 -> 2-Octaprenyl-6-hydroxyphenol  (cytosol)
   Genes: 1045856.3.peg.4229
   MetaNetX MNXR3980

19. 2-Octaprenylphenol hydroxylase (anaerobic) (OPHHX3)
   2-Octaprenylphenol + 2 ATP + 3 Water + Nicotinamide adenine dinucleotide -> 2-Octaprenyl-6-hydroxyphenol + 2 ADP + 3 proton + Nicotinamide adenine dinucleotide - reduced + 2 hydrogenphosphate  (cytosol)
   MetaNetX MNXR3981

20. isochorismate synthase (ICHORS), EC 5.4.99.6
   chorismate <-> Isochorismate  (cytosol)
   Genes: 1045856.3.3067.peg
   MetaNetX MNXR3070

21. 2-succinyl-5-enolpyruvyl-6-hydroxy-3-cyclohexene-1-carboxylic-acid synthase (SEPHCHS), EC 2.2.1.9
   2-Oxoglutarate + proton + Isochorismate -> 2-Succinyl-5-enolpyruvyl-6-hydroxy-3-cyclohexene-1-carboxylate + Carbon dioxide  (cytosol)
   Genes: 1045856.3.3066.peg
   MetaNetX MNXR57284

22. 2-succinyl-6-hydroxy-2,4-cyclohexadiene-1-carboxylate synthase (SHCHCS3), EC 4.2.99.20
   2-Succinyl-5-enolpyruvyl-6-hydroxy-3-cyclohexene-1-carboxylate -> 2-Succinyl-6-hydroxy-2,4-cyclohexadiene-1-carboxylate + Pyruvate  (cytosol)
   Genes: 1045856.3.3065.peg
   MetaNetX MNXR57288

23. O-succinylbenzoate-CoA synthase (SUCBZS), EC 4.2.1.-
   2-Succinyl-6-hydroxy-2,4-cyclohexadiene-1-carboxylate -> Water + o-Succinylbenzoate  (cytosol)
   Genes: 1045856.3.3063.peg
   MetaNetX MNXR4945

24. o-succinylbenzoate-CoA ligase (SUCBZL), EC 6.2.1.26
   ATP + Coenzyme A + o-Succinylbenzoate -> AMP + Diphosphate + O-Succinylbenzoyl-CoA  (cytosol)
   Genes: 1045856.3.3062.peg
   MetaNetX MNXR4944

25. 1,4-dihydroxy-2-naphthoyl-CoA synthase (DHNAS)
   proton + O-Succinylbenzoyl-CoA -> 1,4-Dihydroxy-2-naphthoyl-CoA + Water  (cytosol)
   Genes: 1045856.3.peg.3064

26. 1,4-dihydroxy-2-naphthoyl-CoA hydrolase (NCOAH)
   1,4-Dihydroxy-2-naphthoyl-CoA + Water -> Coenzyme A + 1,4-Dihydroxy-2-naphthoate + proton  (cytosol)
   Genes: 1045856.3.1790.peg

27. 1,4-dihydroxy-2-naphthoate octaprenyltransferase (DHNAOT)
   1,4-Dihydroxy-2-naphthoate + all-trans-Octaprenyl diphosphate -> 2-Demethylmenaquinone 8 + Carbon dioxide + proton + Diphosphate  (cytosol)
   Genes: 1045856.3.4316.peg

28. naphthoate synthase (NPHS), EC 4.1.3.36
   O-Succinylbenzoyl-CoA -> Coenzyme A + 1,4-Dihydroxy-2-naphthoate  (cytosol)
   Genes: 1045856.3.3064.peg
   MetaNetX MNXR3857